output_orthofinder_from_UTI89 (PaulineGHG/aucomana): starch biosynthesis
Organism: an organism or community that the file does not name
6 reactions and 6 genes.

1. hypothetical protein (GLUC1PADENYLTRANS-RXN)
   H+ + ATP + α-D-glucopyranose 1-phosphate -> ADP-α-D-glucose + diphosphate  (cytosol)
   Genes: (ECIAI1_3576) or (ECIAI1_1951)

2. glycogen synthase (GLYCOGENSYN-RXN)
   ADP-α-D-glucose + a (1→4)-α-D-glucan <-> ADP + a (1→4)-α-D-glucan  (cytosol)
   Genes: ECIAI1_3575

3. 1,4-alpha-glucan branching enzyme (RXN-14371)
   a (1→4)-α-D-glucan -> a (1,6)-α-D-glucosyl-(1,4)-α-glucan  (cytosol)
   Genes: ECIAI1_3578

4. phosphoglucomutase (PHOSPHOGLUCMUT-RXN)
   α-D-glucopyranose 1-phosphate <-> D-glucopyranose 6-phosphate  (cytosol)
   Genes: ECIAI1_0667

5. glucose-6-phosphate isomerase (PGLUCISOM-RXN)
   D-glucopyranose 6-phosphate <-> β-D-fructofuranose 6-phosphate  (cytosol)
   Genes: ECIAI1_4250

6. 1,4-alpha-glucan branching enzyme (RXN-14372)
   α-amylose -> amylopectin  (cytosol)
   Genes: ECIAI1_3578

Genes: ECIAI1_3576, ECIAI1_1951, ECIAI1_3575, ECIAI1_4250, ECIAI1_0667, ECIAI1_3578